AGORA2 Streptococcus pneumoniae GA41565: Galactose metabolism
Organism: Streptococcus pneumoniae GA41565
10 reactions and 13 genes.

1. 6-phospho-beta-galactosidase (6PGALSZ), EC 3.2.1.85
   H2O + Lactose 6-phosphate ⇌ 6-Phospho-D-galactose + D-glucose  (cytosol)

2. 6-phospho-beta-galactosidase (6PGALSZ2i), EC 3.2.1.85
   H2O + Lactose 6-phosphate ⇌ 6-Phospho-D-galactose + beta D-glucose  (cytosol)
   Genes: CN07_RS08800

3. galactose-6-phosphate isomerase (GAL6PI), EC 5.3.1.26
   6-Phospho-D-galactose ⇌ D-Tagatose 6-phosphate  (cytosol)
   Genes: CN07_RS08835 or CN07_RS08830

4. b-galactosidase (LACZ), EC 3.2.1.23
   H2O + Lactose → D-Galactose + D-glucose  (cytosol)
   Genes: CN07_RS06320 or CN07_RS03815

5. Galactokinase (GALK), EC 2.7.1.6
   ATP + D-Galactose → ADP + D-galactopyranose 1-phosphate + H+  (cytosol)
   Genes: CN07_RS12415

6. Galactose-1-Phosphate Uridylyltransferase (GALT), EC 2.7.7.10, 2.7.7.64
   D-galactopyranose 1-phosphate + H+ + UTP ⇌ Diphosphate + UDP-D-galactose(2-)  (cytosol)
   Genes: CN07_RS12310 or CN07_RS12410

7. UDPglucose 4-Epimerase (UDPG4E), EC 5.1.3.2
   UDPglucose ⇌ UDP-D-galactose(2-)  (cytosol)
   Genes: CN07_RS12305 or CN07_RS12480 or CN07_RS10945

8. UDPglucose-Hexose-1-Phosphate Uridylyltransferase (UGLT), EC 2.7.7.12
   D-galactopyranose 1-phosphate + UDPglucose ⇌ D-Glucose 1-phosphate + UDP-D-galactose(2-)  (cytosol)

9. UTP-Glucose-1-Phosphate Uridylyltransferase (GALU), EC 2.7.7.9
   D-Glucose 1-phosphate + H+ + UTP ⇌ Diphosphate + UDPglucose  (cytosol)
   Genes: CN07_RS13865

10. Tagatose-bisphosphate aldolase (TGBPA), EC 4.1.2.40
   D-Tagatose 1,6-biphosphate ⇌ Dihydroxyacetone phosphate + Glyceraldehyde 3-phosphate  (cytosol)
   Genes: CN07_RS08820

Genes: CN07_RS08800, CN07_RS08835, CN07_RS08830, CN07_RS12415, CN07_RS12310, CN07_RS12410, CN07_RS13865, CN07_RS06320, CN07_RS03815, CN07_RS08820, CN07_RS12305, CN07_RS12480, CN07_RS10945